Path2Models BMID000000142548: Biosynthesis of ansamycins
Organism: Lactobacillus plantarum ZJ316
1 reaction and 2 genes.
The model assigns no subsystems; reactions are grouped by the KEGG pathway of their KEGG reaction, so a group may be only a fragment of its pathway. Arrows are two-way because the pipeline did not curate directions.

- sedoheptulose 7-phosphate(2-) + 1-deoxy-1-imino-D-erythrose 4-phosphate <-> 3-amino-3-deoxy-D-fructose 6-phosphate + D-ribose 5-phosphate in the intracellular. sedoheptulose-7-phosphate:D-glyceraldehyde-3-phosphate glycolaldehydetransferase (EC 2.2.1.-, 2.2.1.1), encoded by zj316_0152 or zj316_1118.

Genes: zj316_0152, zj316_1118